Xenobiotics metabolism in Escherichia coli KTE28
Subsystem of AGORA2 Escherichia coli KTE28, a genome-scale metabolic model of Escherichia coli KTE28, version 2.01. It holds 36 reactions and 43 genes.

1. 2-Aryl-2-methylmalonate carboxy-lyase
   2-Aryl-2-methylmalonate + H+ ⇌ 2-Arylpropionate + CO2  (cytosol)
   Genes: WEO_RS10275 or WP_001283510.1

2. alcophosphamide:NAD+ oxidoreductase
   Aldophosphamide + H+ + NADH ⇌ Alcophosphamide + NAD+  (cytosol)
   Genes: WEO_RS16860 or WP_001526755.1 or WEO_RS00645 or WP_001058802.1 or WEO_RS21280 or WEO_RS15715 or WP_001528229.1 or WEO_RS04370 or WEO_RS19840

3. 2-carboxybenzaldehyde dehydrogenase
   H2O + NAD+ + o-Formylbenzoic acid ⇌ 2 H+ + NADH + Phthalate  (cytosol)
   Genes: WEO_RS05180 or WP_001289165.1 or WP_000799949.1

4. Cyclohexylamine:oxygen oxidoreductase (deaminating)
   Cyclohexylamine + H2O + O2 → Cyclohexanone + Hydrogen peroxide + Ammonium  (cytosol)
   Genes: WP_001094476.1 or WEO_RS09405

5. cyclic-imide amidohydrolase (decyclicizing)
   H2O + 2,5-Pyrroledione ⇌ H+ + Maleamate  (cytosol)
   Genes: WP_001525573.1

6. cis-3-Chloro-2-propene-1-ol:NAD+ oxidoreductase
   cis-3-Chloro-2-propene-1-ol + NAD+ ⇌ cis-3-Chloroallyl aldehyde + H+ + NADH  (cytosol)
   Genes: WEO_RS19840 or WEO_RS04370 or WEO_RS15715 or WP_001528229.1 or WEO_RS21280 or WP_001058802.1 or WEO_RS00645 or WP_001526755.1 or WEO_RS16860

7. Cephalosporin-C acetylhdrolase
   Cephalosporin C + H2O ⇌ Acetate + Deacetylcephalosporin C + H+  (cytosol)
   Genes: WP_001296602.1 or WP_001525657.1

8. Malonyl-CoA:3,4-dichloroaniline N-malonyltransferase
   3,4-Dichloroaniline + Malonyl-CoA ⇌ N-(3,4-Dichlorophenyl)-malonamate + CoA  (cytosol)
   Genes: WEO_RS15790 or WP_000187881.1

9. Dichloromethane chloride-lyase (chloride-hydrolysing)
   Dichloromethane + H2O ⇌ 2 Hydrochloric Acid + formaldehyde  (cytosol)
   Genes: WEO_RS03265 or WEO_RS06955 or WP_000281691.1

10. formaldehyde:NAD+ oxidoreductase (mycothiol-formylating)
   formaldehyde + Mycothiol + NAD+ ⇌ H+ + NADH + S-Formylmycothiol  (cytosol)
   Genes: WP_001289165.1 or WP_000799949.1 or WEO_RS05180

11. 5,6-dihydro-5-fluorouracil amidohydrolase
   5,6-Dihydro-5-fluorouracil + H2O ⇌ alpha-Fluoro-beta-ureidopropionic acid + H+  (cytosol)
   Genes: WEO_RS15175 or WEO_RS01235

12. 5-deoxy-5-fluorocytidine aminohydrolase
   5-Deoxy-5-fluorocytidine + H2O + H+ ⇌ 5-Deoxy-5-fluorouridine + Ammonium  (cytosol)
   Genes: WEO_RS20420

13. N-Formimino-L-aspartate iminohydrolase
   H2O + N-Formimino-L-aspartate ⇌ N-Formyl-L-aspartate + Ammonium  (cytosol)
   Genes: WEO_RS20490

14. ATP:5-fluorodeoxyuridine 5-phosphotransferase
   5-Fluorodeoxyuridine + ATP ⇌ 5-Fluorodeoxyuridine monophosphate + ADP  (cytosol)
   Genes: WP_001527587.1

15. ATP:5-fluorouridine 5-phosphotransferase
   5-Fluorouridine + ATP ⇌ 5-Fluorouridine monophosphate + ADP  (cytosol)
   Genes: WP_000808363.1 or WEO_RS08430

16. 5-fluorouridine monophosphate:diphosphate phospho-alpha-D-ribosyl-transferase
   5-Fluorouracil + H+ + 5-Phospho-alpha-D-ribose 1-diphosphate ⇌ 5-Fluorouridine monophosphate + Diphosphate  (cytosol)
   Genes: WP_000334228.1 or WEO_RS10815

17. ATP:guanidinoethyyl-methyl-phosphate phosphotransferase
   ATP + Guanidinoethyl methyl phosphate ⇌ ADP + H+ + N-Phosphoguanidinoethyl methyl phosphate  (cytosol)
   Genes: WEO_RS09755

18. 4-Hydroxybenzoylformate carboxy-lyase
   4-Hydroxybenzoylformate + H+ ⇌ 4-Hydroxybenzaldehyde (iJN746) + CO2  (cytosol)
   Genes: WEO_RS0124185

19. Trichloroethanol:NAD+ Oxidoreductase, EC 1.1.1.1
   Chloral Hydrate + H+ + NADH → Trichloroethanol + H2O + NAD+  (cytosol)
   Genes: WP_001526755.1 or WEO_RS16860 or WEO_RS21280 or WP_001058802.1 or WEO_RS00645 or WEO_RS15715 or WP_001528229.1 or WEO_RS04370 or WEO_RS19840

20. 4-Hydroxymethylsalicylaldehyde: NAD+ Oxidoreductase
   2-Hydroxy-4-hydroxymethyl-benzaldehyde + H2O + NAD+ ⇌ 4-Hydroxymethylsalicylate + 2 H+ + NADH  (cytosol)
   Genes: WEO_RS05180 or WP_001289165.1 or WP_000799949.1

21. 1-Hydroxy-2-naphthaldehyde: NAD+ Oxidoreductase
   1-Hydroxy-2-naphthaldehyde + H2O + NAD+ ⇌ 1-Hydroxy-2-naphthoate + 2 H+ + NADH  (cytosol)
   Genes: WP_001289165.1 or WP_000799949.1 or WEO_RS05180

22. 2-hydroxy-6-oxocyclohexane-1-carbonyl-CoA hydrolase (decyclizing)
   6-Oxo-2-hydroxycyclohexane-1-carboxyl-CoA + H2O ⇌ 3-Hydroxypimelyl-CoA + H+  (cytosol)
   Genes: WP_000425448.1 or WEO_RS11585 or WEO_RS21205

23. 4-hydroxy-5-phenyltetrahydro-1,3-oxazin-2-one:NAD+ oxidoreductase
   4-Hydroxy-5-phenyltetrahydro-1,3-oxazin-2-one + NAD+ ⇌ 5-Phenyl-1,3-oxazinane-2,4-dione + H+ + NADH  (cytosol)
   Genes: WP_001528229.1 or WEO_RS15715 or WEO_RS04370 or WEO_RS19840 or WP_001526755.1 or WEO_RS16860 or WEO_RS00645 or WP_001058802.1 or WEO_RS21280

24. 3-Isopropylbut-3-enoyl-CoA thioesterase
   3-Isopropylbut-3-enoyl-CoA + H2O ⇌ 3-Isopropylbut-3-enoic acid + CoA + 2 H+  (cytosol)
   Genes: WEO_RS21205 or WEO_RS11585 or WP_000425448.1

25. 2-Ketocyclohexane-1-carboxyl-CoA Hydrolase
   2-Oxocyclohexane-1-carbonyl-CoA + H2O ⇌ 2 H+ + Pimeloyl-CoA  (cytosol)
   Genes: WEO_RS11585 or WP_000425448.1 or WEO_RS21205

26. ATP:5-methyldeoxycytidine-5-phosphate phosphotransferase
   ATP + Deoxy-5-methylcytidylate ⇌ 5-Methyldeoxycytidine diphosphate + ADP  (cytosol)
   Genes: WP_000224573.1

27. 3-Methylsalicylaldehyde: NAD+ Oxidoreductase
   H2O + 2-Hydroxy-3-methylbenzaldehyde + NAD+ ⇌ 3-Methylsalicylate + 2 H+ + NADH  (cytosol)
   Genes: WP_001289165.1 or WP_000799949.1 or WEO_RS05180

28. 1-Naphthaldehyde: NAD+ Oxidoreductase
   1-Naphthaldehyde + H2O + NAD+ ⇌ alpha-Naphthoic acid + 2 H+ + NADH  (cytosol)
   Genes: WEO_RS05180 or WP_001289165.1 or WP_000799949.1

29. 2-Naphthaldehyde: NAD+ Oxidoreductase
   2-Naphthaldehyde + H2O + NAD+ ⇌ beta-Naphthoic acid + 2 H+ + NADH  (cytosol)
   Genes: WEO_RS05180 or WP_001289165.1 or WP_000799949.1

30. Penicillin hydrolase
   H2O + Penicillin ⇌ H+ + Penicilloic acid  (cytosol)
   Genes: WEO_RS15175 or WEO_RS01235

31. Pentanamide amidohydrolase
   H2O + Pentanamide ⇌ Valeric Acid + Ammonium  (cytosol)
   Genes: WP_001526760.1

32. Penicillin G Hydrolase
   H2O + Penicillin G → Benzylpenicilloic acid + H+  (cytosol)
   Genes: WEO_RS15175 or WEO_RS01235

33. 2-phenyl-1,3-propanediol monocarbamate:NAD+ oxidoreductase
   2-Phenyl-1,3-propanediol monocarbamate + NAD+ ⇌ 3-Carbamoyl-2-phenylpropionaldehyde + H+ + NADH  (cytosol)
   Genes: WEO_RS15715 or WP_001528229.1 or WEO_RS04370 or WEO_RS19840 or WP_001526755.1 or WEO_RS16860 or WEO_RS00645 or WP_001058802.1 or WEO_RS21280

34. trans-3-Chloro-2-propene-1-ol:NAD+ oxidoreductase
   NAD+ + trans-3-Chloro-2-propene-1-ol ⇌ H+ + NADH + trans-3-Chloroallyl aldehyde  (cytosol)
   Genes: WEO_RS19840 or WEO_RS04370 or WP_001528229.1 or WEO_RS15715 or WEO_RS00645 or WP_001058802.1 or WEO_RS21280 or WP_001526755.1 or WEO_RS16860

35. 6-thioinosine 5-monophosphate:NAD+ oxidoreductase
   6-Thioinosine 5-monophosphate + H2O + NAD+ ⇌ 6-Thioxanthine 5-monophosphate + H+ + NADH  (cytosol)
   Genes: WP_001296289.1

36. ATP:viomycin O-phosphotransferase
   ATP + Viomycin ⇌ ADP + H+ + O-Phosphoviomycin  (cytosol)
   Genes: WEO_RS01930 or WP_000002907.1

Genes: WEO_RS10275, WP_001283510.1, WEO_RS16860, WP_001526755.1, WEO_RS00645, WP_001058802.1, WEO_RS21280, WEO_RS15715, WP_001528229.1, WEO_RS04370, WEO_RS19840, WEO_RS05180, WP_001289165.1, WP_000799949.1, WP_001094476.1, WEO_RS09405, WP_001525573.1, WP_001296602.1, WP_001525657.1, WEO_RS15790, WP_000187881.1, WEO_RS03265, WEO_RS06955, WP_000281691.1, WEO_RS15175, WEO_RS01235, WEO_RS20420, WEO_RS20490, WP_001527587.1, WP_000808363.1, WEO_RS08430, WP_000334228.1, WEO_RS10815, WEO_RS09755, WEO_RS0124185, WP_000425448.1, WEO_RS11585, WEO_RS21205, WP_000224573.1, WP_001526760.1, WP_001296289.1, WEO_RS01930, WP_000002907.1